AGORA 1.03 Streptococcus thoraltensis DSM 12221: Galactose metabolism
Organism: Streptococcus thoraltensis DSM 12221
12 reactions and 15 genes.

1. 6-phospho-beta-galactosidase
   H2O + Lactose 6-phosphate <-> 6-Phospho-D-galactose + D-glucose  (cytosol)

2. galactose-6-phosphate isomerase
   6-Phospho-D-galactose <-> D-Tagatose 6-phosphate  (cytosol)
   Genes: g.29709.CDS.375 or g.29709.CDS.591 or g.29709.CDS.1417

3. Galactitol-1-phosphate dehydrogenase, EC 1.1.1.251, 1.1.1.
   Galactitol 1-phosphate + NAD+ <-> H+ + NADH + D-Tagatose 6-phosphate  (cytosol)
   Genes: g.29709.CDS.1823 or g.29709.CDS.1823

4. 6-phospho-beta-galactosidase
   H2O + Lactose 6-phosphate -> 6-Phospho-D-galactose + beta D-glucose  (cytosol)
   Genes: g.29709.CDS.265

5. 2-dehydro-3-deoxy-6-phosphogalactonate aldolase, EC 4.1.2.21, 4.1.2.55
   2-Dehydro-3-deoxy-D-galactonate 6-phosphate <-> Glyceraldehyde 3-phosphate + pyruvate  (cytosol)
   Genes: g.29709.CDS.759

6. Tagatose-bisphosphate aldolase, EC 4.1.2.40
   D-Tagatose 1,6-biphosphate <-> Dihydroxyacetone phosphate + Glyceraldehyde 3-phosphate  (cytosol)
   Genes: g.29709.CDS.841 or g.29709.CDS.515

7. b-galactosidase, EC 3.2.1.108, 3.2.1.23
   H2O + Lactose -> D-Galactose + D-glucose  (cytosol)
   Genes: g.29709.CDS.549 or g.29709.CDS.549

8. Galactokinase
   ATP + D-Galactose -> ADP + (2R,3R,4S,5R,6R)-3,4,5-trihydroxy-6-(hydroxymethyl)oxan-2-yl phosphate + H+  (cytosol)
   Genes: g.29709.CDS.563

9. Galactose-1-Phosphate Uridylyltransferase, EC 2.7.7.10, 2.7.7.64
   (2R,3R,4S,5R,6R)-3,4,5-trihydroxy-6-(hydroxymethyl)oxan-2-yl phosphate + H+ + UTP <-> Diphosphate + UDP-D-galactose(2-)  (cytosol)
   Genes: g.29709.CDS.489

10. UDPglucose 4-Epimerase, EC 5.1.3.2
   UDPglucose <-> UDP-D-galactose(2-)  (cytosol)
   Genes: g.29709.CDS.256 or g.29709.CDS.383 or g.29709.CDS.803

11. UDPglucose-Hexose-1-Phosphate Uridylyltransferase, EC 2.7.7.12
   (2R,3R,4S,5R,6R)-3,4,5-trihydroxy-6-(hydroxymethyl)oxan-2-yl phosphate + UDPglucose <-> D-Glucose 1-phosphate + UDP-D-galactose(2-)  (cytosol)

12. UTP-Glucose-1-Phosphate Uridylyltransferase
   D-Glucose 1-phosphate + H+ + UTP <-> Diphosphate + UDPglucose  (cytosol)
   Genes: g.29709.CDS.18

Genes: g.29709.CDS.265, g.29709.CDS.759, g.29709.CDS.375, g.29709.CDS.591, g.29709.CDS.1417, g.29709.CDS.563, g.29709.CDS.489, g.29709.CDS.18, g.29709.CDS.1823, g.29709.CDS.549, g.29709.CDS.841, g.29709.CDS.515, g.29709.CDS.256, g.29709.CDS.383, g.29709.CDS.803